One subsystem of faecalibacterium_taiwanense (brovolia/bacmodel), a genome-scale metabolic model of Faecalibacterium taiwanense: 53 reactions and 4 genes.

reaction | equation | compartment | EC | gene rule | PMID
Succinyl-CoA:acetyl-CoA C-acyltransferase | CoA + 3-Oxoadipyl-CoA => Acetyl-CoA + Succinyl-CoA | cytosol | 2.3.1.16, 2.3.1.9 | scaffold2_size492260_286 | -
Acetyl-CoA:acetyl-CoA C-acetyltransferase | 2 Acetyl-CoA <=> CoA + Acetoacetyl-CoA | cytosol | 2.3.1.16, 2.3.1.9 | scaffold2_size492260_286 | -
(S)-3-Hydroxybutanoyl-CoA:NAD+ oxidoreductase | NAD + (S)-3-Hydroxybutyryl-CoA <=> H+ + NADH + Acetoacetyl-CoA | cytosol | 1.1.1.35 | scaffold2_size492260_288 | -
acetyl-CoA:propanoyl-CoA 2-C-acetyltransferase | Acetyl-CoA + Propionyl-CoA <=> CoA + 2-Methylacetoacetyl-CoA | cytosol | 2.3.1.16, 2.3.1.9 | scaffold2_size492260_286 | -
butanoyl-CoA:acetyl-CoA C-butanoyltransferase | Acetyl-CoA + Butyryl-CoA <=> CoA + 3-Oxohexanoyl-CoA | cytosol | 2.3.1.16, 2.3.1.9 | scaffold2_size492260_286 | -
(S)-Hydroxyhexanoyl-CoA:NAD+ oxidoreductase | NAD + (S)-Hydroxyhexanoyl-CoA <=> H+ + NADH + 3-Oxohexanoyl-CoA | cytosol | 1.1.1.35 | scaffold2_size492260_288 | -
Octanoyl-CoA:acetyl-CoA C-acyltransferase | Acetyl-CoA + Octanoyl-CoA <=> CoA + 3-Oxodecanoyl-CoA | cytosol | 2.3.1.16, 2.3.1.9 | scaffold2_size492260_286 | -
(S)-Hydroxydecanoyl-CoA:NAD+ oxidoreductase | NAD + (S)-Hydroxydecanoyl-CoA <=> H+ + NADH + 3-Oxodecanoyl-CoA | cytosol | 1.1.1.35 | scaffold2_size492260_288 | -
myristoyl-CoA:acetylCoA C-myristoyltransferase | Acetyl-CoA + Myristoyl-CoA <=> CoA + 3-Oxopalmitoyl-CoA | cytosol | 2.3.1.16, 2.3.1.9 | scaffold2_size492260_286 | -
(S)-3-Hydroxyhexadecanoyl-CoA:NAD+ oxidoreductase | NAD + (S)-3-Hydroxyhexadecanoyl-CoA <=> H+ + NADH + 3-Oxopalmitoyl-CoA | cytosol | 1.1.1.35 | scaffold2_size492260_288 | -
Decanoyl-CoA:acetyl-CoA C-acyltransferase | Acetyl-CoA + Decanoyl-CoA <=> CoA + 3-Oxododecanoyl-CoA | cytosol | 2.3.1.16, 2.3.1.9 | scaffold2_size492260_286 | -
(S)-3-Hydroxydodecanoyl-CoA:NAD+ oxidoreductase | NAD + (S)-3-Hydroxydodecanoyl-CoA <=> H+ + NADH + 3-Oxododecanoyl-CoA | cytosol | 1.1.1.35 | scaffold2_size492260_288 | -
Hexanoyl-CoA:acetyl-CoA C-acyltransferase | Acetyl-CoA + Hexanoyl-CoA <=> CoA + 3-Oxooctanoyl-CoA | cytosol | 2.3.1.16, 2.3.1.9 | scaffold2_size492260_286 | -
(S)-Hydroxyoctanoyl-CoA:NAD+ oxidoreductase | NAD + (S)-Hydroxyoctanoyl-CoA <=> H+ + NADH + 3-Oxooctanoyl-CoA | cytosol | 1.1.1.35 | scaffold2_size492260_288 | -
rxn03796 | CoA + Benzoyl acetyl-CoA <=> H+ + Acetyl-CoA + Benzoyl-CoA | cytosol | 2.3.1.16, 2.3.1.9 | scaffold2_size492260_286 | -
Acyl-CoA:acetyl-CoA C-acyltransferase | Acetyl-CoA + Acyl-CoA <=> CoA + 3-Oxoacyl-CoA | cytosol | 2.3.1.16, 2.3.1.9 | scaffold2_size492260_286 | -
(3S)-3-Hydroxyacyl-CoA:NAD+ oxidoreductase | NAD + (S)-3-Hydroxyacyl-CoA <=> H+ + NADH + 3-Oxoacyl-CoA | cytosol | 1.1.1.35 | scaffold2_size492260_288 | -
pyruvate ferredoxin oxidoreductase | H+ + CO2 + Acetyl-CoA + 2 Reducedferredoxin <=> Pyruvate + CoA + 2 Oxidizedferredoxin | cytosol | 1.2.7.1 | - | -
Lauroyl-CoA:acetyl-CoA C-acyltransferase | Acetyl-CoA + Lauroyl-CoA <=> CoA + 3-Oxotetradecanoyl-CoA | cytosol | 2.3.1.16, 2.3.1.9 | scaffold2_size492260_286 | -
(S)-3-Hydroxytetradecanoyl-CoA:NAD+ oxidoreductase | H+ + NADH + 3-Oxotetradecanoyl-CoA => NAD + (S)-3-Hydroxytetradecanoyl-CoA | cytosol | 1.1.1.35 | scaffold2_size492260_288 | -
(S)-3-Hydroxytetradecanoyl-CoA hydro-lyase | (S)-3-Hydroxytetradecanoyl-CoA <=> H2O + (2E)-Tetradecenoyl-CoA | cytosol | 4.2.1.74 | - | -
rxn07681 | Acetyl-CoA + OPC6-CoA <=> CoA + 3-Oxo-OPC8-CoA | cytosol | 2.3.1.16, 2.3.1.9 | scaffold2_size492260_286 | -
rxn07680 | NAD + 3-Hydroxy-OPC8-CoA <=> H+ + NADH + 3-Oxo-OPC8-CoA | cytosol | 1.1.1.35 | scaffold2_size492260_288 | -
rxn07685 | Acetyl-CoA + OPC4-CoA <=> CoA + 3-Oxo-OPC6-CoA | cytosol | 2.3.1.16, 2.3.1.9 | scaffold2_size492260_286 | -
rxn07684 | NAD + 3-Hydroxy-OPC6-CoA <=> H+ + NADH + 3-Oxo-OPC6-CoA | cytosol | 1.1.1.35 | scaffold2_size492260_288 | -
rxn07689 | Acetyl-CoA + (+)-7-Isojasmonic acid CoA <=> CoA + 3-Oxo-OPC4-CoA | cytosol | 2.3.1.16, 2.3.1.9 | scaffold2_size492260_286 | -
rxn07688 | NAD + 3-Hydroxy-OPC4-CoA <=> H+ + NADH + 3-Oxo-OPC4-CoA | cytosol | 1.1.1.35 | scaffold2_size492260_288 | -
rxn07727 | Acetyl-CoA + (4Z,7Z,10Z,13Z,16Z,19Z)-Docosahexaenoyl-CoA <=> CoA + (6Z,9Z,12Z,15Z,18Z,21Z)-3-Oxotetracosahexa-6,9,12,15,18,21-enoyl-CoA | cytosol | 2.3.1.16, 2.3.1.9 | scaffold2_size492260_286 | -
rxn07743 | Acetyl-CoA + (4Z,7Z,10Z,13Z,16Z)-Docosapentaenoyl-CoA <=> CoA + (6Z,9Z,12Z,15Z,18Z)-3-Oxotetracosapenta-6,9,12,15,18-enoyl-CoA | cytosol | 2.3.1.16, 2.3.1.9 | scaffold2_size492260_286 | -
7-methyl-3-oxo-6-octenoyl-CoA:acetyl-CoA C-acyltransferase | CoA + 7-Methyl-3-oxo-6-octenoyl-CoA <=> Acetyl-CoA + 5-Methylhex-4-enoyl-CoA | cytosol | 2.3.1.16, 2.3.1.9 | scaffold2_size492260_286 | -
3-methylcrotonyl-CoA:acetyl-CoA C-acyltransferase | CoA + 5-Methyl-3-oxo-4-hexenoyl-CoA <=> H+ + Acetyl-CoA + Dimethylacryloyl-CoA | cytosol | 2.3.1.16, 2.3.1.9 | scaffold2_size492260_286 | -
(S)-3-Hydroxybutanoyl-CoA hydro-lyase | (S)-3-Hydroxybutyryl-CoA <=> H2O + Crotonyl-CoA | cytosol | 4.2.1.150 | scaffold2_size492260_287 or scaffold5_size311984_113 | -
(3R)-3-Hydroxybutanoyl-CoA hydro-lyase | (R)-3-Hydroxybutanoyl-CoA <=> H2O + Crotonyl-CoA | cytosol | 4.2.1.150 | scaffold2_size492260_287 or scaffold5_size311984_113 | -
rxn03874 | H2O + H+ + Crotonyl-CoA <=> 3-Hydroxybutanoyl-CoA | cytosol | 4.2.1.150 | scaffold2_size492260_287 or scaffold5_size311984_113 | -
(S)-3-Hydroxydodecanoyl-CoA hydro-lyase | (S)-3-Hydroxydodecanoyl-CoA <=> H2O + (2E)-Dodecenoyl-CoA | cytosol | 4.2.1.74 | - | -
(S)-3-Hydroxyhexadecanoyl-CoA hydro-lyase | (S)-3-Hydroxyhexadecanoyl-CoA <=> H2O + (2E)-Hexadecenoyl-CoA | cytosol | 4.2.1.74 | - | -
(S)-Hydroxydecanoyl-CoA hydro-lyase | (S)-Hydroxydecanoyl-CoA <=> H2O + (2E)-Decenoyl-CoA | cytosol | 4.2.1.74 | - | -
(S)-Hydroxyoctanoyl-CoA hydro-lyase | (S)-Hydroxyoctanoyl-CoA <=> H2O + (2E)-Octenoyl-CoA | cytosol | 4.2.1.74 | - | -
(S)-Hydroxyhexanoyl-CoA hydro-lyase | (S)-Hydroxyhexanoyl-CoA <=> H2O + (2E)-Hexenoyl-CoA | cytosol | 4.2.1.74 | - | -
3alpha,7alpha,24-trihydroxy-5beta-cholestanoyl-CoA:NAD+ oxidoreductase | NAD + 3alpha,7alpha,24-Trihydroxy-5beta-cholestanoyl-CoA <=> H+ + NADH + 3alpha,7alpha-Dihydroxy-5beta-24-oxocholestanoyl-CoA | cytosol | 1.1.1.35 | scaffold2_size492260_288 | -
acetyl-CoA C-acyltransferase, putative / 3-ketoacyl-CoA thiolase, putative | CoA + 3alpha,7alpha-Dihydroxy-5beta-24-oxocholestanoyl-CoA => Propionyl-CoA + Chenodeoxyglycocholoyl-CoA | cytosol | 2.3.1.16, 2.3.1.9 | scaffold2_size492260_286 | -
3alpha,7alpha,12alpha,24-tetrahydroxy-5beta-cholestanoyl-CoA:NAD+ oxidoreductase | NAD + 3alpha,7alpha,12alpha,24-Tetrahydroxy-5beta-cholestanoyl-CoA <=> H+ + NADH + 3alpha,7alpha,12alpha-Trihydroxy-5beta-24-oxocholestanoyl-CoA | cytosol | 1.1.1.35 | scaffold2_size492260_288 | -
3alpha,7alpha,12alpha,24-tetrahydroxy-5beta-cholestanoyl-CoA:NAD+ oxidoreductase | NAD + (24R,25R)-3alpha,7alpha,12alpha,24-Tetrahydroxy-5beta-cholestan-26- oyl-CoA <=> H+ + NADH + 3alpha,7alpha,12alpha-Trihydroxy-5beta-24-oxocholestanoyl-CoA | cytosol | 1.1.1.35 | scaffold2_size492260_288 | -
(3S)-3-Hydroxyacyl-CoA:NAD+ oxidoreductase | NAD + (Hydroxymethylphenyl)succinyl-CoA <=> H+ + NADH + Benzoylsuccinyl-CoA | cytosol | 1.1.1.35 | scaffold2_size492260_288 | -
(S)-3-hydroxyacyl-CoA:NAD+ oxidoreductase | H+ + NADH + 3-Oxoadipyl-CoA => NAD + (3S)-3-Hydroxyadipyl-CoA | cytosol | 1.1.1.35 | scaffold2_size492260_288 | -
(3S)-3-Hydroxyacyl-CoA hydro-lyase | (S)-3-Hydroxyacyl-CoA <=> H2O + trans-2-Enoyl-CoA | cytosol | 4.2.1.74 | - | -
rxn07679 | 3-Hydroxy-OPC8-CoA <=> H2O + trans-2-Enoyl-OPC8-CoA | cytosol | 4.2.1.74 | - | -
rxn07683 | 3-Hydroxy-OPC6-CoA <=> H2O + trans-2-Enoyl-OPC6-CoA | cytosol | 4.2.1.74 | - | -
rxn07687 | 3-Hydroxy-OPC4-CoA <=> H2O + trans-2-Enoyl-OPC4-CoA | cytosol | 4.2.1.74 | - | -
3-hydroxy-5-methylhex-4-enoyl-CoA:NAD+ oxidoreductase | NAD + 3-Hydroxy-5-methylhex-4-enoyl-CoA <=> H+ + NADH + 5-Methyl-3-oxo-4-hexenoyl-CoA | cytosol | 1.1.1.35 | scaffold2_size492260_288 | -
3-hydroxyacyl-CoA dehydrogenase (3-oxooctadecanoyl-CoA) | NAD + (S)-3-Hydroxyoctadecanoyl-CoA => H+ + NADH + 3-Oxostearoyl-CoA | cytosol | 1.1.1.35 | scaffold2_size492260_288 | -
3-ketoacyl-CoA thiolase | CoA + 3-Oxostearoyl-CoA => H+ + Acetyl-CoA + Palmitoyl-CoA | cytosol | 2.3.1.16, 2.3.1.9 | scaffold2_size492260_286 | -
3-Hydroxy-2-methylpropanoate:NAD+ oxidoreductase | NAD + (2R)-3-hydroxy-2-methylpropanoate <=> H+ + NADH + (2S)-2-methyl-3-oxopropanoate | cytosol | 1.1.1.35 | scaffold2_size492260_288 | -

Subsystem: pyruvate fermentation to hexanol (engineered)